One subsystem of HT29_Zielinski_2017_core (PhysiCelldFBA/dfba_sbml_models), a genome-scale metabolic model of Homo sapiens: 4 reactions and 11 genes.
The model file names no subsystems; reactions are grouped by the subsystem or pathway that their identifiers have in BiGG, VMH, KEGG or MetaCyc, so a group may be only a fragment of its pathway.

1. glycerol-3-phosphate acyltransferase
   R total Coenzyme A + Glycerol 3-phosphate -> lysophosphatidic acid (homo sapiens) + CoA  (cytosol)
   Genes: GPAM

2. 1-acylglycerol-3-phosphate O-acyltransferase 1
   R total 2 coenzyme A + lysophosphatidic acid (homo sapiens) -> CoA + phosphatidic acid (homo sapiens)  (cytosol)
   Genes: AGPAT4 or AGPAT5 or AGPAT3 or GPAT4 or AGPAT1 or AGPAT2 or AGPAT3

3. phosphatidic acid phosphatase
   H2O + phosphatidic acid (homo sapiens) -> diacylglycerol (homo sapiens) + Phosphate  (cytosol)
   Genes: PLPP1 or PLPP1 or PLPP3 or PLPP2

4. lipase
   diacylglycerol (homo sapiens) + H2O -> R total + H+ + monoacylglycerol 2 (homo sapiens)  (cytosol)
   Genes: LPL

Subsystem: Triacylglycerol Synthesis